Path2Models BMID000000141501: Limonene and pinene degradation
Organism: Staphylococcus aureus (strain Mu50 / ATCC 700699)
2 reactions and 5 genes.
The model assigns no subsystems; reactions are grouped by the KEGG pathway of their KEGG reaction, so a group may be only a fragment of its pathway. Arrows are two-way because the pipeline did not curate directions.

reaction | equation | compartment | EC | gene rule | PMID
MNXR4546_i: Aldehyde:NAD+ oxidoreductase | H2O + perillyl aldehyde + NAD(+) ⇌ 2 H(+) + NADH(2-) + perillate | intracellular | 1.2.1.3 | SAV0167 or SAV1920 or SAV2122 | -
MNXR60115_i: 2,6-Dimethyl-5-methylene-3-oxo-heptanoyl-CoA C-acetyltransferase | CoA + 2,6-Dimethyl-5-methylene-3-oxo-heptanoyl-CoA ⇌ propionyl-CoA(4-) + 3-Isopropylbut-3-enoyl-CoA | intracellular | 2.3.1.- | SAV2555 or SAVP026 | -

Genes: SAV0167, SAV1920, SAV2122, SAV2555, SAVP026